Path2Models BMID000000141924: Biosynthesis of unsaturated fatty acids
Organism: Salmonella paratyphi C (strain RKS4594)
10 reactions and 14 genes.
The model assigns no subsystems; reactions are grouped by the KEGG pathway of their KEGG reaction, so a group may be only a fragment of its pathway. Arrows are two-way because the pipeline did not curate directions.

reaction | equation | compartment | EC | gene rule | PMID
MNXR1839_i: R07765 | H(+) + NADH(2-) + (2E)-Octadecenoyl-[acp] ⇌ Octadecanoyl-[acyl-carrier protein] + NAD(+) | intracellular | 1.3.1.93 | SPC_2032 | -
MNXR148_i: R07764 | H2O + (2E)-Octadecenoyl-[acp] ⇌ 3-Hydroxyoctadecanoyl-[acp] | intracellular | 4.2.1.134 | SPC_0243 | -
MNXR192_i: R07763 | H(+) + 3-Oxostearoyl-[acp] + NADPH ⇌ 3-Hydroxyoctadecanoyl-[acp] + NADP(+) | intracellular | 1.1.1.100 | SPC_2553 | -
MNXR60504_i: R07759 | H(+) + 3-oxooctadecanoyl-CoA(4-) + NADPH ⇌ 3-hydroxyoctadecanoyl-CoA(4-) + NADP(+) | intracellular | 1.1.1.-, 1.1.1.211, 1.1.1.330 | SPC_2553 | -
MNXR36453_i: R07762 | CO(2) + 3-Oxostearoyl-[acp] + holo-[acyl-carrier protein] ⇌ carboxyacetyl-[acyl-carrier protein] + palmitoyl-[acyl-carrier protein] | intracellular | 2.3.1.179, 2.3.1.199, 2.3.1.41 | SPC_2551 or SPC_1327 | -
MNXR44311_i: R07951 | H2O + (2E,6Z,9Z,12Z,15Z,18Z)-Tetracosahexa-2,6,9,12,15,18-enoyl-CoA ⇌ (6Z,9Z,12Z,15Z,18Z)-3-Hydroxytetracosapenta-6,9,12,15,18-enoyl-CoA | intracellular | 4.2.1.- | SPC_1317 or SPC_4090 | -
MNXR1988_i: Palmitoyl-CoA hydrolase | H2O + palmitoyl-CoA ⇌ H(+) + palmitate + CoA | intracellular | 3.1.2.2, 3.1.2.22 | SPC_1993 or SPC_0479 or SPC_0521 or SPC_1912 or MetaCyc_GH9O_671_MONOMER or MetaCyc_GH9O_1506_MONOMER or MetaCyc_GH9O_2778_MONOMER | -
MNXR1990_i: Stearoyl-CoA hydrolase | H2O + stearoyl-CoA(4-) ⇌ H(+) + CoA + stearate | intracellular | 3.1.2.2, 3.1.2.20 | SPC_0479 or SPC_0521 | -
MNXR1991_i: Oleoyl-CoA hydrolase | H2O + oleoyl-CoA(4-) ⇌ H(+) + CoA + oleate | intracellular | 3.1.2.-, 3.1.2.2, 3.1.2.20 | SPC_0479 or SPC_0521 | -
MNXR44302_i: R07935 | H2O + (2E,6Z,9Z,12Z,15Z,18Z,21Z)-Tetracosahepta-2,6,9,12,15,18,21-enoyl- CoA ⇌ (6Z,9Z,12Z,15Z,18Z,21Z)-3-Hydroxytetracosahexa-6,9,12,15,18,21- enoyl-CoA | intracellular | 4.2.1.-, 4.2.1.74 | SPC_1317 or SPC_4090 | -